One subsystem of 4F10 (sirno/niche_expansion_data), a genome-scale metabolic model of an organism or community that the file does not name: 4 reactions and 3 genes.
The model file names no subsystems; reactions are grouped by the subsystem or pathway that their identifiers have in BiGG, VMH, KEGG or MetaCyc, so a group may be only a fragment of its pathway.

- L-Alanine + H2O + Nicotinamide adenine dinucleotide => H+ + Nicotinamide adenine dinucleotide - reduced + Ammonium + Pyruvate in the cytosol. L-alanine dehydrogenase (EC 1.4.1.1), encoded by SEED_fig_6666666_336700_peg_333.
- N2-Acetyl-L-ornithine + L-Glutamate <=> N-Acetyl-L-glutamate + Ornithine in the cytosol. Ornithine transacetylase (EC 2.3.1.35), encoded by SEED_fig_6666666_336700_peg_2813.
- ATP + Coenzyme A + 4-Hydroxyphenylacetate => AMP + Diphosphate + 4 Hydroxyphenylacetyl CoA C29H42N7O18P3S in the cytosol. Phenylacetate-CoA ligase (hydroxyphenylacetate) (EC 6.2.1.-), encoded by SEED_fig_6666666_336700_peg_1367.
- L-Homoserine + O-Phospho-L-serine => O-Phospho-L-homoserine + L-Serine in the cytosol. Phosphoserine:homoserine phosphotransferase, no gene assigned.

Subsystem: Amino Acid Metabolism